PJ (cumbof/muODE): genome-scale metabolic model of an organism or community that the file does not name
File PJ.xml.gz in the GitHub repository cumbof/muODE.
gapseq version: 2.1.0; Sequence DB version: 1.5 (Bacteria, 2026-05-29)

The model has 1940 reactions, 1628 metabolites and 563 genes. Metabolites by compartment: cytosol 1451, extracellular space 168, periplasm 9.

Subsystems (reactions, genes):
- Reactions with no subsystem: 350, 79
- Exchange and demand reactions: 166, 0
- palmitate biosynthesis II (type II fatty acid synthase): 114, 12
- stearate biosynthesis II (bacteria and plants): 114, 12
- PWY-8279: 113, 12
- stearate biosynthesis IV: 100, 11
- anteiso-branched-chain fatty acid biosynthesis: 90, 14
- odd iso-branched-chain fatty acid biosynthesis: 90, 14
- even iso-branched-chain fatty acid biosynthesis: 90, 14
- fatty acid elongation -- saturated: 88, 9
- palmitoleate biosynthesis I (from (5Z)-dodec-5-enoate): 81, 11
- (5Z)-dodecenoate biosynthesis II: 80, 10
- mycolate biosynthesis: 79, 13
- MUC-GLYCAN DEG: 77, 26
- glycolysis III (from glucose): 77, 16
- streptorubin B biosynthesis: 77, 9
- 8-amino-7-oxononanoate biosynthesis I: 76, 12
- gondoate biosynthesis (anaerobic): 75, 9
- oleate biosynthesis IV (anaerobic): 75, 9
- (5Z)-dodecenoate biosynthesis I: 75, 9
- BIFIDOSHUNT2: 72, 16
- Bifidobacterium shunt: 71, 16
- cis-vaccenate biosynthesis: 71, 11
- heterolactic fermentation: 69, 20
- 1,3-propanediol biosynthesis (engineered): 62, 11
- 8-amino-7-oxononanoate biosynthesis IV: 59, 9
- octane oxidation: 57, 5
- glycogen degradation II: 57, 4
- glycogen degradation I: 50, 5
- sucrose degradation III (sucrose invertase): 48, 5
- glycolysis I (from glucose 6-phosphate): 44, 16
- PWY-8427: 44, 5
- aromatic biogenic amine degradation (bacteria): 42, 2
- glucose and glucose-1-phosphate degradation: 42, 2
- GDP-glucose biosynthesis: 42, 2
- glycolysis II (from fructose 6-phosphate): 40, 14
- palmitate biosynthesis I (type I fatty acid synthase): 40, 12
- 6-gingerol analog biosynthesis (engineered): 39, 6
- glycolysis IV (plant cytosol): 37, 15
- trehalose degradation IV: 37, 1
- trehalose degradation II (cytosolic): 37, 1
- trehalose degradation I (low osmolarity): 37, 1
- pyrimidine deoxyribonucleotides de novo biosynthesis II: 35, 6
- long chain fatty acid ester synthesis (engineered): 34, 5
- formaldehyde assimilation II (assimilatory RuMP Cycle): 33, 6
- long-chain fatty acid activation: 33, 4
- wax esters biosynthesis II: 33, 4
- fatty acid salvage: 33, 4
- oleate beta-oxidation: 33, 4
- pyrimidine deoxyribonucleotides de novo biosynthesis I: 32, 8
- methylaspartate cycle: 32, 12
- TCA cycle I (prokaryotic): 32, 9
- melibiose degradation: 31, 4
- pyrimidine deoxyribonucleotides de novo biosynthesis III: 30, 7
- tunicamycin biosynthesis: 30, 4
- L-tryptophan degradation V (side chain pathway): 30, 4
- TCA cycle VII (acetate-producers): 29, 7
- inosine 5'-phosphate degradation: 28, 5
- adenosine nucleotides degradation II: 28, 3
- reductive TCA cycle I: 28, 7
- TCA cycle V (2-oxoglutarate synthase): 28, 7
- TCA cycle VI (Helicobacter): 28, 6
- guanosine nucleotides degradation III: 27, 4
- ethanol degradation II: 27, 5
- TCA cycle IV (2-oxoglutarate decarboxylase): 27, 6
- partial TCA cycle (obligate autotrophs): 27, 4
- methylglyoxal degradation III: 27, 5
- gluconeogenesis I: 24, 18
- Calvin-Benson-Bassham cycle: 24, 8
- hypotaurine degradation: 23, 1
- limonene degradation IV (anaerobic): 23, 1
- L-isoleucine biosynthesis I (from threonine): 22, 4
- L-isoleucine biosynthesis III: 22, 6
- L-valine biosynthesis: 21, 4
- (S)-lactate fermentation to propanoate, acetate and hydrogen: 21, 18
- reductive TCA cycle II: 21, 6
- FOLATE-SYN-GS1: 21, 7
- aerobic respiration I (cytochrome c): 21, 8
- tRNA charging: 21, 21
- pyrimidine deoxyribonucleotides biosynthesis from CTP: 20, 8
- adenine and adenosine salvage III: 20, 3
- TCA cycle VIII (Chlamydia): 20, 10
- L-methionine biosynthesis I: 20, 7
- L-isoleucine biosynthesis II: 19, 9
- pyruvate fermentation to isobutanol (engineered): 19, 6
- UTP and CTP dephosphorylation I: 19, 7
- guanosine ribonucleotides de novo biosynthesis: 19, 6
- guanine and guanosine salvage II: 19, 2
- L-tyrosine degradation V (Stickland reaction): 19, 4
- pentose phosphate pathway (non-oxidative branch) II: 19, 7
- phenylethylamine degradation I: 19, 2
- TYR-DEG-4HPAC: 19, 2
- L-isoleucine biosynthesis IV: 18, 5
- NAD salvage pathway III (to nicotinamide riboside): 18, 7
- guanine and guanosine salvage: 18, 3
- L-phenylalanine degradation VI (Stickland reaction): 18, 4
- L-tryptophan degradation VI (via tryptamine): 18, 1
- pyrimidine deoxyribonucleotides dephosphorylation: 17, 3
- UTP and CTP de novo biosynthesis: 17, 4
- pyrimidine deoxyribonucleotide phosphorylation: 17, 3
- Entner-Doudoroff pathway III (semi-phosphorylative): 17, 10
- phosphatidylethanolamine biosynthesis I: 17, 1
- ppGpp biosynthesis: 16, 3
- adenosine deoxyribonucleotides de novo biosynthesis II: 16, 2
- guanosine deoxyribonucleotides de novo biosynthesis II: 16, 2
- PWY-8086-GS: 16, 13
- PWY-8017-2: 16, 4
- L-tryptophan degradation IV (via indole-3-lactate): 16, 4
- N10-formyl-tetrahydrofolate biosynthesis: 16, 7
- purine ribonucleosides degradation: 16, 3
- peptidoglycan recycling I: 15, 13
- alpha-tomatine degradation: 15, 2
- NAD phosphorylation and dephosphorylation: 15, 5
- CMP phosphorylation: 15, 3
- purine deoxyribonucleosides salvage: 15, 2
- D-galactose degradation I (Leloir pathway): 14, 7
- pyruvate fermentation to propanoate I: 14, 10
- incomplete reductive TCA cycle: 14, 5
- L-phenylalanine degradation II (anaerobic): 14, 5
- L-tyrosine biosynthesis I: 14, 4
- methylerythritol phosphate pathway I: 14, 8
- methylerythritol phosphate pathway II: 14, 8
- glycerol-3-phosphate to fumarate electron transfer: 14, 1
- Fe(II) oxidation: 14, 7
- NADH to cytochrome bd oxidase electron transfer I: 14, 7
- NADH to cytochrome bo oxidase electron transfer I: 14, 7
- adenine and adenosine salvage I: 13, 2
- pyridoxal 5'-phosphate biosynthesis I: 13, 6
- L-tyrosine degradation I: 13, 4
- PEPTIDOGLYCANSYN-PWY2: 13, 9
- pentose phosphate pathway (non-oxidative branch): 13, 2
- LNT-DEGRADATION: 13, 10
- xanthine and xanthosine salvage: 13, 3
- adenine and adenosine salvage V: 13, 2
- purine deoxyribonucleosides degradation I: 13, 2
- PWY-8440: 13, 8
- fatty acid biosynthesis initiation I: 13, 8
- guanosine deoxyribonucleotides de novo biosynthesis I: 12, 1
- adenosine deoxyribonucleotides de novo biosynthesis: 12, 1
- 2-oxoisovalerate decarboxylation to isobutanoyl-CoA: 12, 5
- formaldehyde assimilation I (serine pathway): 12, 9
- L-phenylalanine biosynthesis I: 12, 4
- L-tyrosine degradation II: 12, 3
- 4-hydroxyphenylpyruvate biosynthesis: 12, 3
- L-tyrosine degradation IV (to 4-methylphenol): 12, 3
- sucrose degradation II (sucrose synthase): 12, 4
- sucrose degradation IV (sucrose phosphorylase): 12, 4
- muropeptide degradation: 12, 2
- salinosporamide A biosynthesis: 12, 3
- fluoroacetate and fluorothreonine biosynthesis: 12, 3
- purine nucleobases degradation II (anaerobic): 11, 7
- UMP biosynthesis II: 11, 7
- UDP-N-acetylmuramoyl-pentapeptide biosynthesis II (lysine-containing): 11, 7
- starch biosynthesis: 11, 4
- L-leucine biosynthesis: 11, 6
- D-galacturonate degradation I: 11, 6
- pentose phosphate pathway (partial): 11, 2
- L-histidine biosynthesis: 11, 10
- pyruvate fermentation to (R)-acetoin I: 10, 2
- glycine cleavage: 10, 6
- reductive glycine pathway of autotrophic CO2 fixation: 10, 6
- glyoxylate cycle: 10, 2
- indole-3-acetate biosynthesis VI (bacteria): 10, 4
- pyruvate fermentation to butanol I: 10, 6
- tetrahydrofolate biosynthesis: 10, 3
- dTDP-L-rhamnose biosynthesis: 10, 5
- 4-oxopentanoate degradation: 10, 5
- ethylmalonyl-CoA pathway: 10, 1
- di-trans,poly-cis-undecaprenyl phosphate biosynthesis: 10, 2
- pyruvate decarboxylation to acetyl CoA: 9, 6
- EXC-STARCH-N27: 9, 4
- NAD de novo biosynthesis I (from aspartate): 9, 5
- 2-oxoglutarate decarboxylation to succinyl-CoA: 9, 5
- UDP-N-acetylmuramoyl-pentapeptide biosynthesis I (meso-diaminopimelate containing): 9, 7
- formaldehyde oxidation I: 9, 5
- glycerol degradation I: 9, 1
- L-valine degradation I: 9, 4
- folate transformations I: 9, 6
- 3-methylbutanol biosynthesis (engineered): 9, 8
- mandelate degradation I: 9, 1
- (R)- and (S)-3-hydroxybutanoate biosynthesis (engineered): 9, 1
- PWY-8425: 9, 1
- polyhydroxybutanoate biosynthesis: 9, 1
- pyruvate fermentation to (S)-acetoin: 8, 2
- chitin degradation II (Vibrio): 8, 8
- chitin degradation III (Serratia): 8, 8
- peptidoglycan recycling II: 8, 8
- NAD phosphorylation and transhydrogenation: 8, 1
- 3-hydroxypropanoate cycle: 8, 7
- ammonia assimilation cycle III: 8, 8
- L-arginine biosynthesis I (via L-ornithine): 8, 8
- L-arginine biosynthesis II (acetyl cycle): 8, 8
- L-arginine biosynthesis III (via N-acetyl-L-citrulline): 8, 8
- L-glutamate degradation II: 8, 4
- L-lysine biosynthesis I: 8, 10
- L-lysine biosynthesis III: 8, 8
- L-lysine biosynthesis VI: 8, 10
- ARGSYN-SUCC-PWY: 8, 7
- UMP biosynthesis I: 8, 6
- UMP biosynthesis III: 8, 7
- UDP-N-acetylmuramoyl-pentapeptide biosynthesis III (meso-diaminopimelate containing): 8, 6
- TRPSYN-PWY2: 8, 7
- uracil degradation I (reductive): 8, 4
- thymine degradation: 8, 4
- 4-deoxy-L-threo-hex-4-enopyranuronate degradation: 8, 5
- beta-D-glucuronide and D-glucuronate degradation: 8, 5
- pyruvate fermentation to (R)-acetoin II: 7, 1
- adenine salvage: 7, 1
- lactate fermentation to acetate, CO2 and hydrogen (Desulfovibrionales): 7, 9
- D-xylose degradation I: 7, 2
- L-threonine degradation I: 7, 4
- L-aspartate degradation I: 7, 3
- L-aspartate biosynthesis: 7, 3
- sulfolactate degradation III: 7, 3
- (R)-cysteate degradation: 7, 3
- L-lysine biosynthesis II: 7, 8
- THRBIOSYN-GS: 7, 5
- L-tryptophan biosynthesis: 7, 7
- photorespiration II: 7, 8
- chitin derivatives degradation: 7, 4
- L-cysteine degradation II: 7, 5
- S-(6-hydroxy-4-methylhexan-4-yl)-L-cysteinylglycine degradation: 7, 5
- crotonyl-CoA/ethylmalonyl-CoA/hydroxybutyryl-CoA cycle (engineered): 7, 3
- L-lysine degradation X: 7, 2
- L-lysine degradation I: 7, 2
- glycogen biosynthesis I (from ADP-D-Glucose): 7, 2
- glycogen biosynthesis III (from alpha-maltose 1-phosphate): 7, 2
- L-leucine degradation I: 7, 6
- 1,3-dimethylbenzene degradation to 3-methylbenzoate: 7, 1
- 1,4-dimethylbenzene degradation to 4-methylbenzoate: 7, 1
- 2,5-xylenol and 3,5-xylenol degradation: 7, 3
- L-arabinose degradation I: 7, 3
- L-rhamnose degradation I: 7, 3
- lipid IVA biosynthesis: 7, 6
- glycerophosphodiester degradation: 7, 0
- glycerol-3-phosphate to cytochrome bo oxidase electron transfer: 7, 0
- nitrate reduction IX (dissimilatory): 7, 0
- nitrate reduction X (dissimilatory, periplasmic): 7, 0
- glycerol-3-phosphate to hydrogen peroxide electron transport: 7, 0
- succinate to cytochrome bo oxidase electron transfer: 7, 1
- NADH to fumarate electron transfer: 7, 1
- succinate to cytochrome bd oxidase electron transfer: 7, 1
- hydrogen to fumarate electron transfer: 7, 1
- succinate to chytochrome c oxidase via cytochrome c6: 7, 1
- succinate to cytochrome c oxidase via plastocyanin: 7, 1
- succinate to plastoquinol oxidase: 7, 1
- butanol and isobutanol biosynthesis (engineered): 6, 7
- NAD salvage pathway II (PNC IV cycle): 6, 5
- NAD salvage pathway I (PNC VI cycle): 6, 5
- PWY-8148: 6, 1
- NAD biosynthesis from 2-amino-3-carboxymuconate semialdehyde: 6, 3
- NAD de novo biosynthesis IV (anaerobic): 6, 4
- NAD de novo biosynthesis III: 6, 4
- S-adenosyl-L-methionine cycle II: 6, 3
- acetylene degradation: 6, 6
- ethanolamine utilization: 6, 6
- L-isoleucine biosynthesis V: 6, 2
- L-arginine degradation I (arginase pathway): 6, 2
- L-proline degradation I: 6, 2
- ethylene biosynthesis II (microbes): 6, 2
- L-asparagine biosynthesis III (tRNA-dependent): 6, 2
- (S)-propane-1,2-diol degradation: 6, 6
- L-alanine degradation I: 6, 3
- ansatrienin biosynthesis: 6, 3
- PWY-8072: 6, 3
- 6-hydroxymethyl-dihydropterin diphosphate biosynthesis I: 6, 1
- flavin biosynthesis I (bacteria and plants): 6, 3
- L-lysine degradation V: 6, 5
- L-cysteine biosynthesis I: 6, 5
- S-methyl-5-thio-alpha-D-ribose 1-phosphate degradation III: 6, 4
- coumarins biosynthesis (engineered): 6, 4
- ethylene glycol biosynthesis (engineered): 6, 6
- GDP-mannose biosynthesis: 6, 4
- L-cysteine biosynthesis III (from L-homocysteine): 6, 5
- pentose phosphate pathway (oxidative branch) I: 6, 3
- putrescine degradation I: 6, 2
- D-fructuronate degradation: 6, 4
- 3,6-anhydro-alpha-L-galactopyranose degradation: 6, 4
- L-isoleucine degradation I: 6, 3
- lactose degradation III: 6, 9
- N-acetylneuraminate and N-acetylmannosamine degradation II: 6, 2
- phosphopantothenate biosynthesis I: 6, 3
- 3-chlorotoluene degradation II: 6, 1
- D-phenylglycine degradation: 6, 1
- toluene degradation to benzoate: 6, 1
- m-cresol degradation: 6, 1
- dTDP-D-desosamine biosynthesis: 6, 4
- inulin degradation: 6, 2
- pinoresinol degradation: 6, 1
- lipid IVA biosynthesis (P. putida): 6, 6
- lipid IVA biosynthesis (P. gingivalis): 6, 6
- lipid IVA biosynthesis (generic): 6, 6
- lipid IVA biosynthesis (Vibrio cholerae serogroup O1 El Tor): 6, 6
- lipid IVA biosynthesis (H. pylori): 6, 6
- acyl-[acyl-carrier protein] thioesterase pathway: 6, 2
- palmitoleate biosynthesis II (plants and bacteria): 6, 2
- bacterial bioluminescence: 6, 2
- mycobacterial sulfolipid biosynthesis: 6, 2
- superoxide radicals degradation: 5, 2
- phosphate acquisition: 5, 4
- adenosine ribonucleotides de novo biosynthesis: 5, 3
- pyruvate fermentation to ethanol I: 5, 5
- protocatechuate degradation I (meta-cleavage pathway): 5, 4
- 2'-deoxy-alpha-D-ribose 1-phosphate degradation: 5, 1
- L-glutamate biosynthesis I: 5, 6
- ammonia assimilation cycle II: 5, 7
- glutaminyl-tRNAgln biosynthesis via transamidation: 5, 2
- S-methyl-5-thio-alpha-D-ribose 1-phosphate degradation I: 5, 2
- pyridoxal 5'-phosphate salvage I: 5, 0
- purine nucleobases degradation I (anaerobic): 5, 5
- erythro-tetrahydrobiopterin biosynthesis I: 5, 1
- preQ0 biosynthesis: 5, 1
- threo-tetrahydrobiopterin biosynthesis: 5, 1
- 6-hydroxymethyl-dihydropterin diphosphate biosynthesis IV (Plasmodium): 5, 1
- tetrahydromonapterin biosynthesis: 5, 1
- L-ornithine degradation II (Stickland reaction): 5, 3
- vancomycin resistance II: 5, 3
- staphyloferrin A biosynthesis: 5, 3
- staphylopine biosynthesis: 5, 3
- PWY-8140: 5, 3
- L-cysteine biosynthesis VII (from S-sulfo-L-cysteine): 5, 3
- S-methyl-5-thio-alpha-D-ribose 1-phosphate degradation II: 5, 4
- L-methionine degradation II: 5, 5
- erythritol biosynthesis I: 5, 5
- 1,5-anhydrofructose degradation: 5, 3
- folate polyglutamylation: 5, 3
- streptomycin biosynthesis: 5, 1
- UDP-alpha-D-glucose biosynthesis I: 5, 1
- glucosylglycerol biosynthesis: 5, 1
- CDP-6-deoxy-D-gulose biosynthesis: 5, 1
- diethylphosphate degradation: 5, 4
- Entner-Doudoroff shunt: 5, 3
- sedoheptulose bisphosphate bypass: 5, 4
- IMPSYN-HIGH-HCO3: 5, 3
- inosine-5'-phosphate biosynthesis I: 5, 3
- 5'-deoxyadenosine degradation I: 5, 2
- 4-nitrotoluene degradation I: 5, 1
- p-cymene degradation to p-cumate: 5, 1
- (-)-dehydrodiconiferyl alcohol degradation: 5, 1
- thiamine salvage IV (yeast): 5, 6
- dTDP-N-acetylviosamine biosynthesis: 5, 3
- 2-carboxy-1,4-naphthoquinol biosynthesis: 5, 3
- lipid IVA biosynthesis (2,3-diamino-2,3-dideoxy-D-glucopyranose-containing): 5, 5
- mycobactin biosynthesis: 5, 4
- peptidoglycan maturation (meso-diaminopimelate containing): 5, 2
- methyl ketone biosynthesis (engineered): 5, 1
- propanoyl-CoA degradation II: 5, 1
- (aminomethyl)phosphonate degradation: 4, 1
- glyphosate degradation III: 4, 1
- PWY2: 4, 1
- UTP and CTP dephosphorylation II: 4, 5
- poly(ribitol phosphate) wall teichoic acid biosynthesis I (B. subtilis): 4, 4
- poly(ribitol phosphate) wall teichoic acid biosynthesis II (S. aureus): 4, 4
- poly(3-O-beta-D-glucopyranosyl-N-acetylgalactosamine 1-phosphate) wall teichoic acid biosynthesis: 4, 4
- poly(glycerol phosphate) wall teichoic acid biosynthesis: 4, 4
- glyoxylate assimilation: 4, 2
- urea cycle: 4, 5
- L-methionine degradation I (to L-homocysteine): 4, 2
- S-adenosyl-L-methionine salvage I: 4, 2
- PWY-6151-GS: 4, 2
- adenine and adenosine salvage II: 4, 1
- pyruvate fermentation to acetate II: 4, 6
- L-carnitine degradation III: 4, 4
- methylgallate degradation: 4, 3
- 2-aminoethylphosphonate degradation I: 4, 2
- L-threonine degradation IV: 4, 1
- pyruvate fermentation to ethanol III: 4, 3
- L-lysine fermentation to acetate and butanoate: 4, 4
- gallate degradation III (anaerobic): 4, 4
- cis-genanyl-CoA degradation: 4, 4
- L-aspartate degradation II (aerobic): 4, 3
- L-aspartate degradation III (anaerobic): 4, 3
- L-asparagine degradation I: 4, 1
- L-glutamine degradation I: 4, 1
- L-ornithine biosynthesis I: 4, 4
- D-glucarate degradation II: 4, 2
- nicotine degradation I (pyridine pathway): 4, 2
- UDP-N-acetyl-alpha-D-mannosaminouronate biosynthesis: 4, 2
- toxoflavin biosynthesis: 4, 2
- D-xylose degradation IV: 4, 3
- L-homoserine biosynthesis: 4, 4
- sulfate activation for sulfonation: 4, 3
- PWY1ZNC-1: 4, 3
- SO4ASSIM-PWY2: 4, 3
- L-arginine biosynthesis IV (archaebacteria): 4, 5
- L-serine biosynthesis I: 4, 2
- L-homocysteine biosynthesis: 4, 4
- dimethyl sulfide biosynthesis from methionine: 4, 5
- 4-aminobutanoate degradation III: 4, 1
- N-acetylglucosamine degradation I: 4, 3
- sucrose biosynthesis III: 4, 2
- UDP-N-acetyl-D-glucosamine biosynthesis I: 4, 2
- propanoyl CoA degradation I: 4, 5
- conversion of succinate to propanoate: 4, 9
- GDP-L-fucose biosynthesis I (from GDP-D-mannose): 4, 2
- putrescine degradation IV: 4, 2
- 2-methylcitrate cycle II: 4, 2
- 2-methylcitrate cycle I: 4, 2
- 4-hydroxy-2(1H)-quinolone biosynthesis: 4, 2
- L-valine degradation II: 4, 4
- 4-hydroxymandelate degradation: 4, 1
- D-arabinose degradation I: 4, 4
- pectin degradation II: 4, 1
- tetrahydrofolate biosynthesis II: 4, 2
- pyruvate fermentation to butanoate: 4, 1
- heparin degradation: 4, 7
- heparan sulfate degradation: 4, 7
- dTDP-N-acetylthomosamine biosynthesis: 4, 5
- L-threonine degradation III (to methylglyoxal): 4, 1
- 4-nitrophenol degradation I: 4, 1
- 4-hydroxyacetophenone degradation: 4, 1
- coenzyme A biosynthesis I (prokaryotic): 4, 2
- myo-inositol biosynthesis: 4, 1
- phosphatidylinositol biosynthesis I (bacteria): 4, 1
- di-myo-inositol phosphate biosynthesis: 4, 1
- mycothiol biosynthesis: 4, 1
- heptadecane biosynthesis: 4, 2
- alkane biosynthesis I: 4, 2
- oleandomycin activation/inactivation: 3, 4
- ATP biosynthesis: 3, 3
- ethylene biosynthesis III (microbes): 3, 2
- polyphosphate metabolism: 3, 1
- lactate biosynthesis (archaea): 3, 3
- reductive monocarboxylic acid cycle: 3, 2
- ethanol degradation I: 3, 3
- 2-deoxy-D-ribose degradation I: 3, 0
- acetate and ATP formation from acetyl-CoA I: 3, 3
- tetracenomycin C biosynthesis: 3, 6
- curacin A biosynthesis: 3, 6
- PWY-8328: 3, 1
- acetate conversion to acetyl-CoA: 3, 1
- L-proline biosynthesis I: 3, 2
- L-glutamine biosynthesis I: 3, 2
- L-glutamate degradation IX (via 4-aminobutanoate): 3, 3
- D-galactarate degradation II: 3, 2
- mycolyl-arabinogalactan-peptidoglycan complex biosynthesis: 3, 3
- UDP-alpha-D-galactose biosynthesis: 3, 3
- Salmonella enterica serotype O:54 O antigen biosynthesis: 3, 1
- Escherichia coli serotype O:85/Salmonella enterica serotype O:17 O antigen biosynthesis: 3, 1
- Escherichia coli serotype O:1B/Salmonella enterica serotype O:42 O antigen biosynthesis: 3, 1
- dipicolinate biosynthesis: 3, 5
- L-arginine degradation IV (arginine decarboxylase/agmatine deiminase pathway): 3, 3
- putrescine biosynthesis II: 3, 3